Cardiolipin Biosynthesis CL(20:3(8Z,11Z,14Z)/20:3(8Z,11Z,14Z)/20:4(5Z,8Z,11Z,14Z)/20:5(5Z,8Z,11Z,14Z,17Z)) (SMP0086701, PW087720)

Organism: Caenorhabditis elegans
Category: Metabolite Pathway / Metabolic

Steps
1. NADH + Dihydroxyacetone phosphate + Hydrogen Ion => NAD + Glycerol 3-phosphate; enzyme: Glycerol-3-phosphate dehydrogenase [NAD(+)], cytoplasmic (gpdh-2)
2. Dihomo-gamma-Linolenoyl-CoA + Glycerol 3-phosphate => Coenzyme A + LPA(20:3(8Z,11Z,14Z)/0:0); enzyme: Probable glycerol-3-phosphate acyltransferase, mitochondrial (acl-6)
3. Dihomo-gamma-Linolenoyl-CoA + LPA(20:3(8Z,11Z,14Z)/0:0) => Coenzyme A + PA(20:3(8Z,11Z,14Z)/20:3(8Z,11Z,14Z)); enzyme: Putative 1-acyl-sn-glycerol-3-phosphate acyltransferase acl-1 (acl-1)
4. Transport: PA(20:3(8Z,11Z,14Z)/20:3(8Z,11Z,14Z)) [Mitochondrial Outer Membrane] => PA(20:3(8Z,11Z,14Z)/20:3(8Z,11Z,14Z)) [Mitochondrial Inner Membrane]
5. Cytidine triphosphate + PA(20:3(8Z,11Z,14Z)/20:3(8Z,11Z,14Z)) => CDP-DG(20:3(8Z,11Z,14Z)/20:3(8Z,11Z,14Z)) + Pyrophosphate; enzyme: Phosphatidate cytidylyltransferase (cdgs-1); EC 2.7.7.41
6. CDP-DG(20:3(8Z,11Z,14Z)/20:3(8Z,11Z,14Z)) + Glycerol 3-phosphate => Cytidine monophosphate + PGP(20:3(8Z,11Z,14Z)/20:3(8Z,11Z,14Z)); enzyme: CDP-diacylglycerol--glycerol-3-phosphate 3-phosphatidyltransferase (pgs-1); EC 2.7.8.5
7. PGP(20:3(8Z,11Z,14Z)/20:3(8Z,11Z,14Z)) + Water => PG(20:3(8Z,11Z,14Z)/20:3(8Z,11Z,14Z)) + Phosphate; enzyme: Uncharacterized protein (F13D11.3)
8. PG(20:3(8Z,11Z,14Z)/20:3(8Z,11Z,14Z)) + CDP-DG(20:4(5Z,8Z,11Z,14Z)/20:5(5Z,8Z,11Z,14Z,17Z)) => Cytidine monophosphate + CL(20:3(8Z,11Z,14Z)/20:3(8Z,11Z,14Z)/20:4(5Z,8Z,11Z,14Z)/20:5(5Z,8Z,11Z,14Z,17Z)); enzyme: Probable cardiolipin synthase (CMP-forming) (crls-1)

Linked pathways
Glycolysis via Dihydroxyacetone phosphate

Proteins
Probable glycerol-3-phosphate dehydrogenase 2 (gpdh-2, P34517); Probable cardiolipin synthase (CMP-forming) (crls-1, O01916); Uncharacterized protein (F13D11.3, Q19388); CDP-diacylglycerol--glycerol-3-phosphate 3-phosphatidyltransferase (pgs-1, Q9BL79); Phosphatidate cytidylyltransferase (cdgs-1, P53439); Putative 1-acyl-sn-glycerol-3-phosphate acyltransferase acl-1 (acl-1, Q93841); Probable glycerol-3-phosphate acyltransferase, mitochondrial (acl-6, Q22949)

Metabolites
CDP-DG(20:3(8Z,11Z,14Z)/20:3(8Z,11Z,14Z)); CDP-DG(20:4(5Z,8Z,11Z,14Z)/20:5(5Z,8Z,11Z,14Z,17Z)); CL(20:3(8Z,11Z,14Z)/20:3(8Z,11Z,14Z)/20:4(5Z,8Z,11Z,14Z)/20:5(5Z,8Z,11Z,14Z,17Z)); Coenzyme A; Cytidine monophosphate; Cytidine triphosphate; Dihomo-gamma-Linolenoyl-CoA; Dihydroxyacetone phosphate; Glycerol 3-phosphate; Hydrogen Ion; LPA(20:3(8Z,11Z,14Z)/0:0); NAD; NADH; PA(20:3(8Z,11Z,14Z)/20:3(8Z,11Z,14Z)); PG(20:3(8Z,11Z,14Z)/20:3(8Z,11Z,14Z)); PGP(20:3(8Z,11Z,14Z)/20:3(8Z,11Z,14Z)); Phosphate; Pyrophosphate; Water

Summary
Cardiolipin (CL) is an important component of the inner mitochondrial membrane where it constitutes about 20% of the total lipid composition. It is essential for the optimal function of numerous enzymes that are involved in mitochondrial energy metabolism (Wikipedia). Cardiolipin biosynthesis occurs mainly in the mitochondria, but there also exists an alternative synthesis route for CDP-diacylglycerol that takes place in the endoplasmic reticulum. This second route may supplement this pathway. All membrane-localized enzymes are coloured dark green in the image. First, dihydroxyacetone phosphate (or glycerone phosphate) from glycolysis is used by the cytosolic enzyme glycerol-3-phosphate dehydrogenase [NAD(+)] to synthesize sn-glycerol 3-phosphate. Second, the mitochondrial outer membrane enzyme glycerol-3-phosphate acyltransferase esterifies an acyl-group to the sn-1 position of sn-glycerol 3-phosphate to form 1-acyl-sn-glycerol 3-phosphate (lysophosphatidic acid or LPA). Third, the enzyme 1-acyl-sn-glycerol-3-phosphate acyltransferase converts LPA into phosphatidic acid (PA or 1,2-diacyl-sn-glycerol 3-phosphate) by esterifying an acyl-group to the sn-2 position of the glycerol backbone. PA is then transferred to the inner mitochondrial membrane to continue cardiolipin synthesis. Fourth, magnesium-dependent phosphatidate cytidylyltransferase catalyzes the conversion of PA into CDP-diacylglycerol. Fifth, CDP-diacylglycerol--glycerol-3-phosphate 3-phosphatidyltransferase synthesizes phosphatidylglycerophosphate (PGP). Sixth, phosphatidylglycerophosphatase and protein-tyrosine phosphatase dephosphorylates PGP to form phosphatidylglycerol (PG). Last, cardiolipin synthase catalyzes the synthesis of cardiolipin by transferring a phosphatidyl group from a second CDP-diacylglycerol to PG.

References
PMID 22409430, PMID 28978773, PMID 26121959, PMID 7906398, PMID 9851916, PMID 24449268